Pathway: Fatty acid metabolism - Lacticaseibacillus paracasei ATCC 334
KEGG pathway lca01212
Organism: Lacticaseibacillus paracasei ATCC 334 (Prokaryotes > Bacteria > Bacilli > Lacticaseibacillus)
The steps and any description are KEGG's general ones. This genome's genes are matched to them by orthology.
Only part of this genome's gene assignments is listed here.
Class: Pathway map

[Fatty acid biosynthesis, elongation (module M00083, complete in this genome)]
1. Acetyl-[acyl-carrier protein] + Malonyl-[acyl-carrier protein] => Acetoacetyl-[acp]. Acetyl-[acyl-carrier protein] + Malonyl-[acyl-carrier protein] <=> Acetoacetyl-[acp] + CO2 + Acyl-carrier protein (R04355, EC 2.3.1.179). Catalysed by 3-oxoacyl-[acyl-carrier-protein] synthase II: LSEI_2114.
2. Acetoacetyl-[acp] => (3R)-3-Hydroxybutanoyl-[acyl-carrier protein]. (3R)-3-Hydroxybutanoyl-[acyl-carrier protein] + NADP+ <=> Acetoacetyl-[acp] + NADPH + H+ (R04533, EC 1.1.1.100). Catalysed by 3-oxoacyl-[acyl-carrier protein] reductase: LSEI_0919, LSEI_2057, LSEI_2115.
3. (3R)-3-Hydroxybutanoyl-[acyl-carrier protein] => But-2-enoyl-[acyl-carrier protein]. (3R)-3-Hydroxybutanoyl-[acyl-carrier protein] <=> But-2-enoyl-[acyl-carrier protein] + H2O (R04428, EC 4.2.1.59). Catalysed by 3-hydroxyacyl-[acyl-carrier-protein] dehydratase: LSEI_2112, LSEI_2121.
4. But-2-enoyl-[acyl-carrier protein] => Butyryl-[acp]. Butyryl-[acp] + NAD+ <=> But-2-enoyl-[acyl-carrier protein] + NADH + H+ (R04429, EC 1.3.1.9). Catalysed by enoyl-[acyl-carrier protein] reductase II: LSEI_2117.
5. Butyryl-[acp] + Malonyl-[acyl-carrier protein] => 3-Oxohexanoyl-[acp]. Butyryl-[acp] + Malonyl-[acyl-carrier protein] <=> 3-Oxohexanoyl-[acp] + CO2 + Acyl-carrier protein (R04952, EC 2.3.1.179). Catalysed by 3-oxoacyl-[acyl-carrier-protein] synthase II: LSEI_2114.
6. 3-Oxohexanoyl-[acp] => (3R)-3-Hydroxyhexanoyl-[acyl-carrier protein]. (3R)-3-Hydroxyhexanoyl-[acyl-carrier protein] + NADP+ <=> 3-Oxohexanoyl-[acp] + NADPH + H+ (R04953, EC 1.1.1.100). Catalysed by 3-oxoacyl-[acyl-carrier protein] reductase: LSEI_0919, LSEI_2057, LSEI_2115.
7. (3R)-3-Hydroxyhexanoyl-[acyl-carrier protein] => trans-Hex-2-enoyl-[acp]. (3R)-3-Hydroxyhexanoyl-[acyl-carrier protein] <=> trans-Hex-2-enoyl-[acp] + H2O (R04954, EC 4.2.1.59). Catalysed by 3-hydroxyacyl-[acyl-carrier-protein] dehydratase: LSEI_2112, LSEI_2121.
8. trans-Hex-2-enoyl-[acp] => Hexanoyl-[acp]. Hexanoyl-[acp] + NAD+ <=> trans-Hex-2-enoyl-[acp] + NADH + H+ (R04955, EC 1.3.1.9). Catalysed by enoyl-[acyl-carrier protein] reductase II: LSEI_2117.
9. Hexanoyl-[acp] + Malonyl-[acyl-carrier protein] => 3-Oxooctanoyl-[acp]. Hexanoyl-[acp] + Malonyl-[acyl-carrier protein] <=> 3-Oxooctanoyl-[acp] + CO2 + Acyl-carrier protein (R04957, EC 2.3.1.179). Catalysed by 3-oxoacyl-[acyl-carrier-protein] synthase II: LSEI_2114.
10. 3-Oxooctanoyl-[acp] => (3R)-3-Hydroxyoctanoyl-[acyl-carrier protein]. (3R)-3-Hydroxyoctanoyl-[acyl-carrier protein] + NADP+ <=> 3-Oxooctanoyl-[acp] + NADPH + H+ (R04536, EC 1.1.1.100). Catalysed by 3-oxoacyl-[acyl-carrier protein] reductase: LSEI_0919, LSEI_2057, LSEI_2115.
11. (3R)-3-Hydroxyoctanoyl-[acyl-carrier protein] => trans-Oct-2-enoyl-[acp]. (3R)-3-Hydroxyoctanoyl-[acyl-carrier protein] <=> trans-Oct-2-enoyl-[acp] + H2O (R04537, EC 4.2.1.59). Catalysed by 3-hydroxyacyl-[acyl-carrier-protein] dehydratase: LSEI_2112, LSEI_2121.
12. trans-Oct-2-enoyl-[acp] => Octanoyl-[acp]. Octanoyl-[acp] + NAD+ <=> trans-Oct-2-enoyl-[acp] + NADH + H+ (R04958, EC 1.3.1.9). Catalysed by enoyl-[acyl-carrier protein] reductase II: LSEI_2117.
13. Octanoyl-[acp] + Malonyl-[acyl-carrier protein] => 3-Oxodecanoyl-[acp]. Octanoyl-[acp] + Malonyl-[acyl-carrier protein] <=> 3-Oxodecanoyl-[acp] + CO2 + Acyl-carrier protein (R04960, EC 2.3.1.179). Catalysed by 3-oxoacyl-[acyl-carrier-protein] synthase II: LSEI_2114.
14. 3-Oxodecanoyl-[acp] => (3R)-3-Hydroxydecanoyl-[acyl-carrier protein]. (3R)-3-Hydroxydecanoyl-[acyl-carrier protein] + NADP+ <=> 3-Oxodecanoyl-[acp] + NADPH (R04534, EC 1.1.1.100). Catalysed by 3-oxoacyl-[acyl-carrier protein] reductase: LSEI_0919, LSEI_2057, LSEI_2115.
15. (3R)-3-Hydroxydecanoyl-[acyl-carrier protein] => trans-Dec-2-enoyl-[acp]. (3R)-3-Hydroxydecanoyl-[acyl-carrier protein] <=> trans-Dec-2-enoyl-[acp] + H2O (R04535, EC 4.2.1.59). Catalysed by 3-hydroxyacyl-[acyl-carrier-protein] dehydratase: LSEI_2112, LSEI_2121.
16. trans-Dec-2-enoyl-[acp] => Decanoyl-[acp]. Decanoyl-[acp] + NAD+ <=> trans-Dec-2-enoyl-[acp] + NADH + H+ (R04961, EC 1.3.1.9). Catalysed by enoyl-[acyl-carrier protein] reductase II: LSEI_2117.
17. Decanoyl-[acp] + Malonyl-[acyl-carrier protein] => 3-Oxododecanoyl-[acp]. Decanoyl-[acp] + Malonyl-[acyl-carrier protein] <=> 3-Oxododecanoyl-[acp] + CO2 + Acyl-carrier protein (R04963, EC 2.3.1.179). Catalysed by 3-oxoacyl-[acyl-carrier-protein] synthase II: LSEI_2114.
18. 3-Oxododecanoyl-[acp] => (3R)-3-Hydroxydodecanoyl-[acyl-carrier protein]. (3R)-3-Hydroxydodecanoyl-[acyl-carrier protein] + NADP+ <=> 3-Oxododecanoyl-[acp] + NADPH + H+ (R04964, EC 1.1.1.100). Catalysed by 3-oxoacyl-[acyl-carrier protein] reductase: LSEI_0919, LSEI_2057, LSEI_2115.
19. (3R)-3-Hydroxydodecanoyl-[acyl-carrier protein] => trans-Dodec-2-enoyl-[acp]. (3R)-3-Hydroxydodecanoyl-[acyl-carrier protein] <=> trans-Dodec-2-enoyl-[acp] + H2O (R04965, EC 4.2.1.59). Catalysed by 3-hydroxyacyl-[acyl-carrier-protein] dehydratase: LSEI_2112, LSEI_2121.
20. trans-Dodec-2-enoyl-[acp] => Dodecanoyl-[acyl-carrier protein]. Dodecanoyl-[acyl-carrier protein] + NAD+ <=> trans-Dodec-2-enoyl-[acp] + NADH + H+ (R04724, EC 1.3.1.9). Catalysed by enoyl-[acyl-carrier protein] reductase II: LSEI_2117.
21. Dodecanoyl-[acyl-carrier protein] + Malonyl-[acyl-carrier protein] => 3-Oxotetradecanoyl-[acp]. Dodecanoyl-[acyl-carrier protein] + Malonyl-[acyl-carrier protein] <=> 3-Oxotetradecanoyl-[acp] + CO2 + Acyl-carrier protein (R04726, EC 2.3.1.179). Catalysed by 3-oxoacyl-[acyl-carrier-protein] synthase II: LSEI_2114.
22. 3-Oxotetradecanoyl-[acp] => (3R)-3-Hydroxytetradecanoyl-[acyl-carrier protein]. (3R)-3-Hydroxytetradecanoyl-[acyl-carrier protein] + NADP+ <=> 3-Oxotetradecanoyl-[acp] + NADPH + H+ (R04566, EC 1.1.1.100). Catalysed by 3-oxoacyl-[acyl-carrier protein] reductase: LSEI_0919, LSEI_2057, LSEI_2115.
23. (3R)-3-Hydroxytetradecanoyl-[acyl-carrier protein] => trans-Tetradec-2-enoyl-[acp]. (3R)-3-Hydroxytetradecanoyl-[acyl-carrier protein] <=> trans-Tetradec-2-enoyl-[acp] + H2O (R04568, EC 4.2.1.59). Catalysed by 3-hydroxyacyl-[acyl-carrier-protein] dehydratase: LSEI_2112, LSEI_2121.
24. trans-Tetradec-2-enoyl-[acp] => Tetradecanoyl-[acp]. Tetradecanoyl-[acp] + NAD+ <=> trans-Tetradec-2-enoyl-[acp] + NADH + H+ (R04966, EC 1.3.1.9). Catalysed by enoyl-[acyl-carrier protein] reductase II: LSEI_2117.
25. Tetradecanoyl-[acp] + Malonyl-[acyl-carrier protein] => 3-Oxohexadecanoyl-[acp]. Tetradecanoyl-[acp] + Malonyl-[acyl-carrier protein] <=> 3-Oxohexadecanoyl-[acp] + CO2 + Acyl-carrier protein (R04968, EC 2.3.1.179). Catalysed by 3-oxoacyl-[acyl-carrier-protein] synthase II: LSEI_2114.
26. 3-Oxohexadecanoyl-[acp] => (3R)-3-Hydroxypalmitoyl-[acyl-carrier protein]. (3R)-3-Hydroxypalmitoyl-[acyl-carrier protein] + NADP+ <=> 3-Oxohexadecanoyl-[acp] + NADPH + H+ (R04543, EC 1.1.1.100). Catalysed by 3-oxoacyl-[acyl-carrier protein] reductase: LSEI_0919, LSEI_2057, LSEI_2115.
27. (3R)-3-Hydroxypalmitoyl-[acyl-carrier protein] => trans-Hexadec-2-enoyl-[acp]. (3R)-3-Hydroxypalmitoyl-[acyl-carrier protein] <=> trans-Hexadec-2-enoyl-[acp] + H2O (R04544, EC 4.2.1.59). Catalysed by 3-hydroxyacyl-[acyl-carrier-protein] dehydratase: LSEI_2112, LSEI_2121.
28. trans-Hexadec-2-enoyl-[acp] => Hexadecanoyl-[acp]. Hexadecanoyl-[acp] + NAD+ <=> trans-Hexadec-2-enoyl-[acp] + NADH + H+ (R04969, EC 1.3.1.9). Catalysed by enoyl-[acyl-carrier protein] reductase II: LSEI_2117.

[Fatty acid biosynthesis, initiation (module M00082, complete in this genome)]
1. Acetyl-CoA => Malonyl-CoA. ATP + Acetyl-CoA + HCO3- <=> ADP + Orthophosphate + Malonyl-CoA (R00742, EC 6.4.1.2). Catalysed by acetyl-CoA carboxylase, biotin carboxylase subunit: LSEI_2111; acetyl-CoA carboxylase carboxyl transferase subunit alpha: LSEI_2109; acetyl-CoA carboxylase carboxyl transferase subunit beta: LSEI_2110; acetyl-CoA carboxylase biotin carboxyl carrier protein: LSEI_2113.
2. Malonyl-CoA => Malonyl-[acyl-carrier protein]. Malonyl-CoA + Acyl-carrier protein <=> CoA + Malonyl-[acyl-carrier protein] (R01626, EC 2.3.1.39). Catalysed by [acyl-carrier-protein] S-malonyltransferase: LSEI_2116.
3. From the substrate of step 1: Acetyl-CoA => Acetyl-[acyl-carrier protein]. Reaction R01624.
4. Acetyl-[acyl-carrier protein] + Malonyl-[acyl-carrier protein] => Acetoacetyl-[acp]. Reaction R04355 (LSEI_2114), as in step 1 of module M00083.
* Alternative to steps 3-4: Acetyl-CoA + Malonyl-[acyl-carrier protein] => Acetoacetyl-[acp]. Acetyl-CoA + Malonyl-[acyl-carrier protein] <=> Acetoacetyl-[acp] + CoA + CO2 (R10707, EC 2.3.1.180). Catalysed by 3-oxoacyl-[acyl-carrier-protein] synthase III: LSEI_2119.

[Further reactions]
* 3-Oxohexanoyl-CoA <=> Butanoyl-CoA + Acetyl-CoA. Acetyl-CoA + Butanoyl-CoA <=> CoA + 3-Oxohexanoyl-CoA (R01177, EC 2.3.1.9). Catalysed by acetyl-CoA C-acetyltransferase: LSEI_1787.
* Acetoacetyl-CoA <=> Acetyl-CoA. 2 Acetyl-CoA <=> CoA + Acetoacetyl-CoA (R00238, EC 2.3.1.9). Catalysed by acetyl-CoA C-acetyltransferase: LSEI_1787.
* Hexadecanoyl-[acp] => 3-Oxostearoyl-[acp]. Hexadecanoyl-[acp] + Malonyl-[acyl-carrier protein] <=> 3-Oxostearoyl-[acp] + Acyl-carrier protein + CO2 (R07762, EC 2.3.1.179). Catalysed by 3-oxoacyl-[acyl-carrier-protein] synthase II: LSEI_2114.
* 3-Oxostearoyl-[acp] => (3R)-3-Hydroxyoctadecanoyl-[acyl-carrier protein]. 3-Oxostearoyl-[acp] + NADPH + H+ <=> (3R)-3-Hydroxyoctadecanoyl-[acyl-carrier protein] + NADP+ (R07763, EC 1.1.1.100). Catalysed by 3-oxoacyl-[acyl-carrier protein] reductase: LSEI_0919, LSEI_2057, LSEI_2115.
* (3R)-3-Hydroxyoctadecanoyl-[acyl-carrier protein] => (2E)-Octadecenoyl-[acp]. (3R)-3-Hydroxyoctadecanoyl-[acyl-carrier protein] <=> (2E)-Octadecenoyl-[acp] + H2O (R07764, EC 2.3.1.-, 4.2.1.-). Catalysed by 3-hydroxyacyl-[acyl-carrier-protein] dehydratase: LSEI_2112, LSEI_2121.
* (2E)-Octadecenoyl-[acp] => Octadecanoyl-[acyl-carrier protein]. (2E)-Octadecenoyl-[acp] + NADH + H+ <=> Octadecanoyl-[acyl-carrier protein] + NAD+ (R07765, EC 1.3.1.9). Catalysed by enoyl-[acyl-carrier protein] reductase II: LSEI_2117.

[Modules complete in this genome]
* Fatty acid biosynthesis, initiation (M00082)
* Fatty acid biosynthesis, elongation (M00083)
